One subsystem of Lactobacillus farciminis KCTC 3681 = DSM 20184 (Tjmoutinho/Lactobacillus), a genome-scale metabolic model of Companilactobacillus farciminis KCTC 3681 = DSM 20184: 7 reactions and 4 genes.
The model file names no subsystems; reactions are grouped by the subsystem or pathway that their identifiers have in BiGG, VMH, KEGG or MetaCyc, so a group may be only a fragment of its pathway.

- H2O + NAD + D-Erythrose4-phosphate → NADH + 2 H+ + 4-Phosphoerythronate in the cytosol. D-erythrose 4-phosphate:NAD+ oxidoreductase (EC 1.2.1.72), encoded by 936140_._8_._peg_._803.
- ATP + Pyridoxal ⇌ ADP + Pyridoxal phosphate + H+ in the cytosol. ATP:pyridoxal 5'-phosphotransferase (EC 2.7.1.35), encoded by 936140_._8_._peg_._2008.
- H2O + 4-(Phosphonooxy)-threonine → Phosphate + 4-Hydroxy-L-threonine in the cytosol. O-Phospho-4-hydroxy-L-threonine phospho-lyase (adding water) (EC 4.2.3.1), encoded by 936140_._8_._peg_._2007.
- ATP + Pyridoxol ⇌ ADP + H+ + Pyridoxine phosphate in the cytosol. ATP:pyridoxine 5'-phosphotransferase (EC 2.7.1.-, 2.7.1.35), encoded by 936140_._8_._peg_._2008.
- ATP + PM ⇌ ADP + H+ + Pyridoxamine phosphate in the cytosol. ATP:pyridoxal 5'-phosphotransferase (EC 2.7.1.35), encoded by 936140_._8_._peg_._2008.
- 2-Oxoglutarate + 4-(Phosphonooxy)-threonine ⇌ L-Glutamate + 2-Oxo-3-hydroxy-4-phosphobutanoate in the cytosol. O-Phospho-4-hydroxy-L-threonine:2-oxoglutarate aminotransferase (EC 2.6.1.52), encoded by 936140_._8_._peg_._1117.
- L-Glutamine + Glyceraldehyde3-phosphate + D-Ribulose5-phosphate → 3 H2O + Phosphate + Pyridoxal phosphate + L-Glutamate + H+ in the cytosol. Pyridoxal 5-phosphate synthase, no gene assigned.

Genes: 936140_._8_._peg_._803, 936140_._8_._peg_._2008, 936140_._8_._peg_._2007, 936140_._8_._peg_._1117

Subsystem: Vitamin B6 metabolism